A KEGG organism pathway
Organism: Staphylococcus aureus subsp. aureus ST398 (MRSA) (Prokaryotes > Bacteria > Bacilli > Staphylococcus)
Genes are placed on KEGG's reference pathway by orthology. The organism may not use every step.

Reactions:
* 3-Oxo-OPC8-CoA => OPC6-CoA. OPC6-CoA + Acetyl-CoA <=> CoA + 3-Oxo-OPC8-CoA (R07891, EC 2.3.1.16). Catalysed by acetyl-CoA acyltransferase: SAPIG0241.
* 3-Oxo-OPC6-CoA => OPC4-CoA. OPC4-CoA + Acetyl-CoA <=> CoA + 3-Oxo-OPC6-CoA (R07895, EC 2.3.1.16). Catalysed by acetyl-CoA acyltransferase: SAPIG0241.
* 3-Oxo-OPC4-CoA => (+)-7-Isojasmonic acid CoA. (+)-7-Isojasmonic acid CoA + Acetyl-CoA <=> CoA + 3-Oxo-OPC4-CoA (R07899, EC 2.3.1.16). Catalysed by acetyl-CoA acyltransferase: SAPIG0241.

This pathway is alpha-Linolenic acid metabolism - Staphylococcus aureus subsp. aureus ST398 (MRSA).
KEGG pathway sug00592
Class: Metabolism > Lipid metabolism
